Propanoate metabolism in Ruminiclostridium thermocellum AD2
Subsystem of AGORA2 Ruminiclostridium thermocellum AD2, a genome-scale metabolic model of Ruminiclostridium thermocellum AD2, version 2.01. It holds 4 reactions and 8 genes.

1. Acetoacetyl Coenzyme A:Acetate Coa-Transferase, EC 6.2.1.16
   Acetoacetate + ATP + CoA → Acetoacetyl-CoA + AMP + Diphosphate  (cytosol)
   Genes: unknown gene and (AD2_RS13035 or AD2_RS10120 or AD2_RS03505 or AD2_RS05230 or AD2_RS10675)

2. 2-Oxobutanoate formate lyase, EC 2.3.1.54
   2-Oxobutanoate + CoA → Formate + Propanoyl-CoA  (cytosol)
   Genes: AD2_RS08710

3. Phosphate acetyltransferase, EC 2.3.1.8
   phosphate + Propanoyl-CoA → CoA + Propanoyl phosphate  (cytosol)
   Genes: AD2_RS06040

4. Propionate kinase, EC 2.7.2.1
   ADP + Propanoyl phosphate ⇌ ATP + Propionate  (cytosol)
   Genes: AD2_RS06045